De Novo Triacylglycerol Biosynthesis TG(22:0/i-12:0/i-22:0) (SMP0109998, PW111041)

Organism: Bos taurus
Category: Metabolic

Steps
1. NADH + Dihydroxyacetone phosphate + Hydrogen Ion => NAD + Glycerol 3-phosphate; catalysed by Glycerol-3-phosphate dehydrogenase [NAD(+)], cytoplasmic (GPD1)
2. Docosanoyl-CoA + Glycerol 3-phosphate => Coenzyme A + LPA(22:0/0:0); catalysed by Dihydroxyacetone phosphate acyltransferase (GNPAT)
3. Transport: LPA(22:0/0:0) [Mitochondrial Outer Membrane] => LPA(22:0/0:0) [Endoplasmic Reticulum Membrane]
4. Isododecanoyl-CoA + LPA(22:0/0:0) => Coenzyme A + PA(22:0/i-12:0); catalysed by 1-acyl-sn-glycerol-3-phosphate acyltransferase alpha (AGPAT1)
5. Water + PA(22:0/i-12:0) => DG(22:0/i-12:0/0:0) + Phosphate; catalysed by Lipin 1 (LPIN1)
6. DG(22:0/i-12:0/0:0) + Isodocosanoyl-CoA => Coenzyme A + TG(22:0/i-12:0/i-22:0); catalysed by Diacylglycerol O-acyltransferase 1 (DGAT1)

Linked pathways
Glycolysis via Dihydroxyacetone phosphate

Proteins
Glycerol-3-phosphate dehydrogenase [NAD(+)], cytoplasmic (GPD1, Q5EA88); Dihydroxyacetone phosphate acyltransferase (GNPAT, A4IF87); Lipin 1 (LPIN1, E1BPE8); Diacylglycerol O-acyltransferase 1 (DGAT1, Q8MK44); 1-acyl-sn-glycerol-3-phosphate acyltransferase alpha (AGPAT1, Q95JH2)

Metabolites
Coenzyme A; DG(22:0/i-12:0/0:0); Dihydroxyacetone phosphate; Docosanoyl-CoA; Glycerol 3-phosphate; Hydrogen Ion; Isodocosanoyl-CoA; Isododecanoyl-CoA; LPA(22:0/0:0); NAD; NADH; PA(22:0/i-12:0); Phosphate; TG(22:0/i-12:0/i-22:0); Water

Description
A triglyceride (TG, triacylglycerol, TAG, or triacylglyceride) is an ester derived from glycerol and three fatty acids. Triglycerides are the main constituents of body fat in humans and other animals, as well as vegetable fat. They are also present in the blood to enable the bidirectional transference of adipose fat and blood glucose from the liver, and are a major component of human skin oils (Wikipedia). De novo biosynthesis of triglycerides is also known as the phosphatidic acid pathway, and it is mainly associated with the liver and adipose tissue. All membrane-localized enzymes are coloured dark green in the image. First, dihydroxyacetone phosphate (or glycerone phosphate) from glycolysis is used by the cytosolic enzyme glycerol-3-phosphate dehydrogenase [NAD(+)] to synthesize sn-glycerol 3-phosphate. Second, the mitochondrial outer membrane enzyme glycerol-3-phosphate acyltransferase esterifies an acyl-group to the sn-1 position of sn-glycerol 3-phosphate to form 1-acyl-sn-glycerol 3-phosphate (lysophosphatidic acid or LPA). The next three steps are localized to the endoplasmic reticulum membrane. The enzyme 1-acyl-sn-glycerol-3-phosphate acyltransferase converts LPA into phosphatidic acid (1,2-diacyl-sn-glycerol 3-phosphate) by esterifying an acyl-group to the sn-2 position of the glycerol backbone. Next, magnesium-dependent phosphatidate phosphatase catalyzes the conversion of phosphatidic acid into diacylglycerol. Last, the enzyme diacylglycerol O-acyltransferase synthesizes triacylglycerol from diacylglycerol and a fatty acyl-CoA.